Pathway: Valine, leucine and isoleucine degradation - Brucella suis bv. 1
KEGG pathway bsf00280
Organism: Brucella suis bv. 1 (Prokaryotes > Bacteria > Alphaproteobacteria > Brucella)
The steps and any description are KEGG's general ones. This genome's genes are matched to them by orthology.
Class: Metabolism > Amino acid metabolism

Leucine degradation, leucine => acetoacetate + acetyl-CoA (module M00036, partly present):
Step 1: L-Leucine <=> 4-Methyl-2-oxopentanoate. Reaction R01090. No gene is listed for this step.
Step 2: 4-Methyl-2-oxopentanoate + Enzyme N6-(lipoyl)lysine => [Dihydrolipoyllysine-residue (2-methylpropanoyl)transferase] S-(3-methylbutanoyl)dihydrolipoyllysine. 4-Methyl-2-oxopentanoate + Thiamin diphosphate <=> 3-Methyl-1-hydroxybutyl-ThPP + CO2 (R07601, EC 1.2.4.4). Catalysed by 2-oxoisovalerate dehydrogenase E1 component subunit alpha: BSS2_II0499; 2-oxoisovalerate dehydrogenase E1 component subunit beta: BSS2_II0500; 2-oxoisovalerate dehydrogenase E1 component: BSS2_II0031. Then: 3-Methyl-1-hydroxybutyl-ThPP + Enzyme N6-(lipoyl)lysine <=> [Dihydrolipoyllysine-residue (2-methylpropanoyl)transferase] S-(3-methylbutanoyl)dihydrolipoyllysine + Thiamin diphosphate (R07602, EC 1.2.4.4). Catalysed by 2-oxoisovalerate dehydrogenase E1 component subunit alpha: BSS2_II0499; 2-oxoisovalerate dehydrogenase E1 component subunit beta: BSS2_II0500; 2-oxoisovalerate dehydrogenase E1 component: BSS2_II0031.
Step 3: [Dihydrolipoyllysine-residue (2-methylpropanoyl)transferase] S-(3-methylbutanoyl)dihydrolipoyllysine => 3-Methylbutanoyl-CoA + Enzyme N6-(dihydrolipoyl)lysine. 3-Methylbutanoyl-CoA + Enzyme N6-(dihydrolipoyl)lysine <=> CoA + [Dihydrolipoyllysine-residue (2-methylpropanoyl)transferase] S-(3-methylbutanoyl)dihydrolipoyllysine (R04097, EC 2.3.1.168). Catalysed by 2-oxoisovalerate dehydrogenase E2 component (dihydrolipoyl transacylase): BSS2_II0501.
Step 4: Enzyme N6-(dihydrolipoyl)lysine => Enzyme N6-(lipoyl)lysine. Enzyme N6-(dihydrolipoyl)lysine + NAD+ <=> Enzyme N6-(lipoyl)lysine + NADH + H+ (R07618, EC 1.8.1.4). Catalysed by dihydrolipoyl dehydrogenase: lpdA-1 (BSS2_I1095), lpdA-2 (BSS2_I1854), lpdA-3 (BSS2_II0502).
Step 5: From the product of step 3: 3-Methylbutanoyl-CoA => 3-Methylcrotonyl-CoA. 3-Methylbutanoyl-CoA + FAD <=> 3-Methylcrotonyl-CoA + FADH2 (R04095, EC 1.3.8.4, 1.3.8.7). Catalysed by acyl-CoA dehydrogenase: BSS2_II0758; isovaleryl-CoA dehydrogenase: ivd (BSS2_I0019).
Step 6: 3-Methylcrotonyl-CoA => 3-Methylglutaconyl-CoA. ATP + 3-Methylcrotonyl-CoA + HCO3- <=> ADP + Orthophosphate + 3-Methylglutaconyl-CoA (R04138, EC 6.4.1.4). Catalysed by 3-methylcrotonyl-CoA carboxylase alpha subunit: BSS2_I0017; 3-methylcrotonyl-CoA carboxylase beta subunit: BSS2_I0018.
Step 7: 3-Methylglutaconyl-CoA <=> (S)-3-Hydroxy-3-methylglutaryl-CoA. (S)-3-Hydroxy-3-methylglutaryl-CoA <=> 3-Methylglutaconyl-CoA + H2O (R02085, EC 4.2.1.18). Catalysed by methylglutaconyl-CoA hydratase: BSS2_I0016.
Step 8: (S)-3-Hydroxy-3-methylglutaryl-CoA => Acetoacetate. Reaction R01360. No gene is listed for this step.

Propanoyl-CoA metabolism, propanoyl-CoA => succinyl-CoA (module M00741, partly present):
Step 1: Propanoyl-CoA => (S)-Methylmalonyl-CoA. ATP + Propanoyl-CoA + HCO3- <=> ADP + Orthophosphate + (S)-Methylmalonyl-CoA (R01859, EC 6.4.1.3). Catalysed by propionyl-CoA carboxylase alpha subunit: BSS2_I1157.
Step 2: (S)-Methylmalonyl-CoA <=> (R)-Methylmalonyl-CoA. (R)-Methylmalonyl-CoA <=> (S)-Methylmalonyl-CoA (R02765, EC 5.1.99.1). Catalysed by methylmalonyl-CoA/ethylmalonyl-CoA epimerase: BSS2_I0800.
Step 3: (R)-Methylmalonyl-CoA <=> Succinyl-CoA (R00833, EC 5.4.99.2). Catalysed by methylmalonyl-CoA mutase: bhbA (BSS2_I1158).

Further reactions:
  3-Methyl-2-oxobutanoic acid + Thiamin diphosphate => 2-Methyl-1-hydroxypropyl-ThPP. 3-Methyl-2-oxobutanoic acid + Thiamin diphosphate <=> 2-Methyl-1-hydroxypropyl-ThPP + CO2 (R07599, EC 1.2.4.4). Catalysed by 2-oxoisovalerate dehydrogenase E1 component subunit alpha: BSS2_II0499; 2-oxoisovalerate dehydrogenase E1 component subunit beta: BSS2_II0500; 2-oxoisovalerate dehydrogenase E1 component: BSS2_II0031.
  2-Methyl-1-hydroxypropyl-ThPP + Enzyme N6-(lipoyl)lysine <=> [Dihydrolipoyllysine-residue (2-methylpropanoyl)transferase] S-(2-methylpropanoyl)dihydrolipoyllysine + Thiamin diphosphate (R07600, EC 1.2.4.4). Catalysed by 2-oxoisovalerate dehydrogenase E1 component subunit alpha: BSS2_II0499; 2-oxoisovalerate dehydrogenase E1 component subunit beta: BSS2_II0500; 2-oxoisovalerate dehydrogenase E1 component: BSS2_II0031.
  (S)-3-Methyl-2-oxopentanoic acid + Thiamin diphosphate => 2-Methyl-1-hydroxybutyl-ThPP. (S)-3-Methyl-2-oxopentanoic acid + Thiamin diphosphate <=> 2-Methyl-1-hydroxybutyl-ThPP + CO2 (R07603, EC 1.2.4.4). Catalysed by 2-oxoisovalerate dehydrogenase E1 component subunit alpha: BSS2_II0499; 2-oxoisovalerate dehydrogenase E1 component subunit beta: BSS2_II0500; 2-oxoisovalerate dehydrogenase E1 component: BSS2_II0031.
  Enzyme N6-(lipoyl)lysine + 2-Methyl-1-hydroxybutyl-ThPP => [Dihydrolipoyllysine-residue (2-methylpropanoyl)transferase] S-(2-methylbutanoyl)dihydrolipoyllysine + Thiamin diphosphate. 2-Methyl-1-hydroxybutyl-ThPP + Enzyme N6-(lipoyl)lysine <=> [Dihydrolipoyllysine-residue (2-methylpropanoyl)transferase] S-(2-methylbutanoyl)dihydrolipoyllysine + Thiamin diphosphate (R07604, EC 1.2.4.4). Catalysed by 2-oxoisovalerate dehydrogenase E1 component subunit alpha: BSS2_II0499; 2-oxoisovalerate dehydrogenase E1 component subunit beta: BSS2_II0500; 2-oxoisovalerate dehydrogenase E1 component: BSS2_II0031.
  [Dihydrolipoyllysine-residue (2-methylpropanoyl)transferase] S-(2-methylbutanoyl)dihydrolipoyllysine => (S)-2-Methylbutanoyl-CoA + Enzyme N6-(dihydrolipoyl)lysine. (S)-2-Methylbutanoyl-CoA + Enzyme N6-(dihydrolipoyl)lysine <=> CoA + [Dihydrolipoyllysine-residue (2-methylpropanoyl)transferase] S-(2-methylbutanoyl)dihydrolipoyllysine (R03174, EC 2.3.1.168). Catalysed by 2-oxoisovalerate dehydrogenase E2 component (dihydrolipoyl transacylase): BSS2_II0501.
  (S)-2-Methylbutanoyl-CoA => 2-Methylbut-2-enoyl-CoA. (S)-2-Methylbutanoyl-CoA + Acceptor <=> 2-Methylbut-2-enoyl-CoA + Reduced acceptor (R03172, EC 1.3.8.1, 1.3.8.7). Catalysed by butyryl-CoA dehydrogenase: BSS2_II0426; acyl-CoA dehydrogenase: BSS2_II0758.
  2-Methylbut-2-enoyl-CoA => (2S,3S)-3-Hydroxy-2-methylbutanoyl-CoA. (2S,3S)-3-Hydroxy-2-methylbutanoyl-CoA <=> 2-Methylbut-2-enoyl-CoA + H2O (R04204, EC 4.2.1.17). Catalysed by enoyl-CoA hydratase: BSS2_I2118, BSS2_II0210, BSS2_II1034; 3-hydroxyacyl-CoA dehydrogenase / enoyl-CoA hydratase / 3-hydroxybutyryl-CoA epimerase: fadB (BSS2_II0753).
  (2S,3S)-3-Hydroxy-2-methylbutanoyl-CoA <=> 2-Methylacetoacetyl-CoA. (2S,3S)-3-Hydroxy-2-methylbutanoyl-CoA + NAD+ <=> 2-Methylacetoacetyl-CoA + NADH + H+ (R04203, EC 1.1.1.35). Catalysed by 3-hydroxyacyl-CoA dehydrogenase / enoyl-CoA hydratase / 3-hydroxybutyryl-CoA epimerase: fadB.
  Acetyl-CoA <=> Acetoacetyl-CoA. 2 Acetyl-CoA <=> CoA + Acetoacetyl-CoA (R00238, EC 2.3.1.9). Catalysed by acetyl-CoA C-acetyltransferase: phbA-1 (BSS2_I1717), phbA-2 (BSS2_II0427), BSS2_II0754.
  [Dihydrolipoyllysine-residue (2-methylpropanoyl)transferase] S-(2-methylpropanoyl)dihydrolipoyllysine => 2-Methylpropanoyl-CoA + Enzyme N6-(dihydrolipoyl)lysine. 2-Methylpropanoyl-CoA + Enzyme N6-(dihydrolipoyl)lysine <=> CoA + [Dihydrolipoyllysine-residue (2-methylpropanoyl)transferase] S-(2-methylpropanoyl)dihydrolipoyllysine (R02662, EC 2.3.1.168). Catalysed by 2-oxoisovalerate dehydrogenase E2 component (dihydrolipoyl transacylase): BSS2_II0501.
  2-Methylpropanoyl-CoA => 2-Methylprop-2-enoyl-CoA. 2-Methylpropanoyl-CoA + Acceptor <=> 2-Methylprop-2-enoyl-CoA + Reduced acceptor (R02661, EC 1.3.8.1, 1.3.8.7). Catalysed by butyryl-CoA dehydrogenase: BSS2_II0426; acyl-CoA dehydrogenase: BSS2_II0758.
  2-Methylprop-2-enoyl-CoA => (S)-3-Hydroxyisobutyryl-CoA. 2-Methylprop-2-enoyl-CoA + H2O <=> (S)-3-Hydroxyisobutyryl-CoA (R04224, EC 4.2.1.17). Catalysed by enoyl-CoA hydratase: BSS2_I2118, BSS2_II0210, BSS2_II1034; 3-hydroxyacyl-CoA dehydrogenase / enoyl-CoA hydratase / 3-hydroxybutyryl-CoA epimerase: fadB.
  (S)-3-Hydroxyisobutyrate <=> (S)-Methylmalonate semialdehyde. (S)-3-Hydroxyisobutyrate + NAD+ <=> (S)-Methylmalonate semialdehyde + NADH + H+ (R05066, EC 1.1.1.31). Catalysed by 3-hydroxyisobutyrate dehydrogenase: BSS2_I1280.
  (S)-Methylmalonate semialdehyde => Methylmalonate. (S)-Methylmalonate semialdehyde + NAD+ + H2O <=> Methylmalonate + NADH + H+ (R03869, EC 1.2.1.3). Catalysed by aldehyde dehydrogenase (NAD+): BSS2_II0641, BSS2_II0962.
  3-Methylcrotonyl-CoA <=> 3-Hydroxyisovaleryl-CoA. 3-Hydroxyisovaleryl-CoA <=> 3-Methylcrotonyl-CoA + H2O (R04137, EC 4.2.1.17). Catalysed by enoyl-CoA hydratase: BSS2_I2118, BSS2_II0210, BSS2_II1034; 3-hydroxyacyl-CoA dehydrogenase / enoyl-CoA hydratase / 3-hydroxybutyryl-CoA epimerase: fadB.
  Acetoacetate => Acetoacetyl-CoA. ATP + Acetoacetate + CoA <=> AMP + Diphosphate + Acetoacetyl-CoA (R01357, EC 6.2.1.16). Catalysed by acetoacetyl-CoA synthetase: BSS2_I0020.
  2-Methyl-3-oxopropanoate => Propanoyl-CoA. 2-Methyl-3-oxopropanoate + CoA + NAD+ <=> Propanoyl-CoA + CO2 + NADH + H+ (R00922, EC 1.2.1.27). Catalysed by malonate-semialdehyde dehydrogenase (acetylating) / methylmalonate-semialdehyde dehydrogenase: mmsA (BSS2_I1773).
  L-3-Aminoisobutanoate <=> (S)-Methylmalonate semialdehyde. L-Alanine + (S)-Methylmalonate semialdehyde <=> Pyruvate + L-3-Aminoisobutanoate (R04187, EC 2.6.1.18). Catalysed by beta-alanine--pyruvate transaminase: BSS2_II0878.
